Pathway: O-Antigen nucleotide sugar biosynthesis - Streptococcus pneumoniae 70585 (serotype 5)
KEGG pathway snm00541
Organism: Streptococcus pneumoniae 70585 (serotype 5) (Prokaryotes > Bacteria > Bacilli > Streptococcus)
Projected from a reference pathway through KEGG orthologs, so not all of it need apply to this organism.
Class: Metabolism > Glycan biosynthesis and metabolism

[UDP-L-FucNAc biosynthesis, UDP-GlcNAc => UDP-L-FucNAc (module M00923, complete in this genome)]
1. UDP-N-acetyl-alpha-D-glucosamine => UDP-2-acetamido-2,6-dideoxy-beta-L-arabino-hexos-4-ulose. UDP-N-acetyl-alpha-D-glucosamine <=> UDP-2-acetamido-2,6-dideoxy-beta-L-arabino-hexos-4-ulose + H2O (R09697, EC 4.2.1.115). Catalysed by UDP-N-acetylglucosamine 4,6-dehydratase: SP70585_0424.
2. UDP-2-acetamido-2,6-dideoxy-beta-L-arabino-hexos-4-ulose <=> UDP-2-acetamido-2,6-dideoxy-beta-L-lyxo-4-hexulose (R12553, EC 1.1.1.367). Catalysed by UDP-2-acetamido-2,6-beta-L-arabino-hexul-4-ose reductase: SP70585_0426.
3. UDP-2-acetamido-2,6-dideoxy-beta-L-lyxo-4-hexulose => UDP-2-acetamido-2,6-dideoxy-beta-L-talose. UDP-2-acetamido-2,6-dideoxy-beta-L-lyxo-4-hexulose + NADPH + H+ <=> UDP-2-acetamido-2,6-dideoxy-beta-L-talose + NADP+ (R12552, EC 1.1.1.367). Catalysed by UDP-2-acetamido-2,6-beta-L-arabino-hexul-4-ose reductase: SP70585_0426.
4. UDP-2-acetamido-2,6-dideoxy-beta-L-talose <=> UDP-N-acetyl-beta-L-fucosamine (R10676, EC 5.1.3.28). Catalysed by UDP-N-acetyl-L-fucosamine synthase: SP70585_0427.

[Further reactions]
UDP-N-acetyl-alpha-D-glucosamine => UDP-2-acetamido-4-dehydro-2,6-dideoxyglucose. UDP-N-acetyl-alpha-D-glucosamine <=> UDP-2-acetamido-4-dehydro-2,6-dideoxyglucose + H2O (R10266, EC 4.2.1.135). Catalysed by UDP-N-acetylglucosamine 4,6-dehydratase: SP70585_0166.
UDP-glucose => UDP-glucuronate. UDP-glucose + H2O + 2 NAD+ <=> UDP-glucuronate + 2 NADH + 2 H+ (R00286, EC 1.1.1.22). Catalysed by UDPglucose 6-dehydrogenase: ugd (SP70585_0425).
D-Glucose 1-phosphate <=> UDP-glucose. UTP + D-Glucose 1-phosphate <=> Diphosphate + UDP-glucose (R00289, EC 2.7.7.9). Catalysed by UTP--glucose-1-phosphate uridylyltransferase: galU (SP70585_2198).
N-Acetyl-alpha-D-glucosamine 1-phosphate => UDP-N-acetyl-alpha-D-glucosamine. UTP + N-Acetyl-alpha-D-glucosamine 1-phosphate <=> Diphosphate + UDP-N-acetyl-alpha-D-glucosamine (R00416, EC 2.7.7.23). Catalysed by bifunctional UDP-N-acetylglucosamine pyrophosphorylase / glucosamine-1-phosphate N-acetyltransferase: glmU (SP70585_1029).

[Other genes on the map]
galE (SP70585_1647): UDP-glucose 4-epimerase [K01784; EC 5.1.3.2]
SP70585_1923: UDP-glucose 4-epimerase (Galactowaldenase) (UDP-galactose4-epimerase) [K01784; EC 5.1.3.2]
manA (SP70585_0782): mannose-6-phosphate isomerase, class I [K01809; EC 5.3.1.8]

[Modules complete in this genome]
UDP-L-FucNAc biosynthesis, UDP-GlcNAc => UDP-L-FucNAc (M00923)
UDP-D-FucNAc4N biosynthesis, UDP-GlcNAc => UDP-D-FucNAc4N (M01037)
